methylaspartate cycle in an organism or community that the file does not name
Subsystem of 1_base (AuReMe/MeneVal), a genome-scale metabolic model of an organism or community that the file does not name. It holds 11 reactions and 31 genes.

- (S)-malate <-> H2O + fumarate in the cytosol. Fumarate hydratase class II, encoded by (c2003) or (c2004) or (c5127).
- an electron-transfer quinone + succinate <-> an electron-transfer quinol + fumarate in the cytosol. Succinate dehydrogenase flavoprotein subunit, encoded by (c5241) or (c5242) or (c0802) or (c0801) or (c0131) or (c0798) or (c5239) or (c0800) or (c5240).
- (S)-malate + NAD+ <-> oxaloacetate + NADH + H+ in the cytosol. NAD-dependent malic enzyme, encoded by (c2751) or (c0885) or (c4396) or (c1912) or (c3991).
- acetyl-CoA + H2O + oxaloacetate -> citrate + CoA + H+ in the cytosol. Citrate synthase, encoded by (c0452) or (c0796) or (c0797).
- citrate <-> cis-aconitate + H2O in the cytosol. Aconitate hydratase 2, encoded by (c0848) or (c1745) or (c0147).
- cis-aconitate + H2O <-> D-threo-isocitrate in the cytosol. cis-aconitate hydratase, encoded by (c0848) or (c1745) or (c0147).
- D-threo-isocitrate + NADP+ <-> 2-oxoglutarate + CO2 + NADPH in the cytosol. Isocitrate dehydrogenase (NADP), encoded by c1517.
- L-glutamate + NAD+ + H2O <-> 2-oxoglutarate + ammonium + NADH + H+ in the cytosol. Putative glutamate dehydrogenase, encoded by c0018.
- (2S, 3S)-3-methylaspartate <-> L-glutamate in the cytosol. L-threo-3-Methylaspartate carboxy-aminomethylmutase, encoded by c4976.
- (R)-methylmalonyl-CoA <-> succinyl-CoA in the cytosol. (R)-2-Methyl-3-oxopropanoyl-CoA CoA-carbonylmutase, encoded by c3498.
- succinate + CoA + ATP <-> succinyl-CoA + ADP + phosphate in the cytosol. Succinyl-CoA synthetase, encoded by (c0806) or (c0805) or (c5036) or (c5037) or (c0806 and c5037).

Genes: c0848, c1745, c0147, c0452, c0796, c0797, c2003, c2004, c5127, c0018, c1517, c2751, c0885, c4396, c1912, c3991, c4976, c3498, c5241, c5242, c0802, c0801, c0131, c0798, c5239, c0800, c5240, c0806, c0805, c5036, c5037